# Folate biosynthesis - Burkholderia pseudomallei 668
KEGG pathway bpd00790
Organism: Burkholderia pseudomallei 668 (Prokaryotes > Bacteria > Betaproteobacteria > Burkholderia)
The steps and any description are KEGG's general ones. This genome's genes are matched to them by orthology.
Class: Metabolism > Metabolism of cofactors and vitamins

## Tetrahydrofolate biosynthesis, GTP => THF (module M00126, complete in this genome)
1) GTP => Formamidopyrimidine nucleoside triphosphate. GTP + H2O <=> Formamidopyrimidine nucleoside triphosphate (R00428, EC 3.5.4.16). Catalysed by GTP cyclohydrolase IA: BURPS668_A1761, BURPS668_A2146, folE (BURPS668_A0064); GTP cyclohydrolase IB: BURPS668_A2533.
2) Formamidopyrimidine nucleoside triphosphate => 2,5-Diaminopyrimidine nucleoside triphosphate. Formamidopyrimidine nucleoside triphosphate + H2O <=> 2,5-Diaminopyrimidine nucleoside triphosphate + Formate (R05046, EC 3.5.4.16). Catalysed by GTP cyclohydrolase IA: BURPS668_A1761, BURPS668_A2146, folE; GTP cyclohydrolase IB: BURPS668_A2533.
3) 2,5-Diaminopyrimidine nucleoside triphosphate <=> 2,5-Diamino-6-(5'-triphosphoryl-3',4'-trihydroxy-2'-oxopentyl)-amino-4-oxopyrimidine (R05048, EC 3.5.4.16). Catalysed by GTP cyclohydrolase IA: BURPS668_A1761, BURPS668_A2146, folE; GTP cyclohydrolase IB: BURPS668_A2533.
4) 2,5-Diamino-6-(5'-triphosphoryl-3',4'-trihydroxy-2'-oxopentyl)-amino-4-oxopyrimidine => 7,8-Dihydroneopterin 3'-triphosphate. 7,8-Dihydroneopterin 3'-triphosphate + H2O <=> 2,5-Diamino-6-(5'-triphosphoryl-3',4'-trihydroxy-2'-oxopentyl)-amino-4-oxopyrimidine (R04639, EC 3.5.4.16). Catalysed by GTP cyclohydrolase IA: BURPS668_A1761, BURPS668_A2146, folE; GTP cyclohydrolase IB: BURPS668_A2533.
5) 7,8-Dihydroneopterin 3'-triphosphate => Dihydroneopterin phosphate. 7,8-Dihydroneopterin 3'-triphosphate + H2O <=> Dihydroneopterin phosphate + Diphosphate (R04638, EC 3.6.1.67). Catalysed by dihydroneopterin triphosphate diphosphatase: ntpA (BURPS668_0677).
6) Dihydroneopterin phosphate => 7,8-Dihydroneopterin. Reaction R04621. No gene is listed for this step.
Alternative to steps 5-6: 7,8-Dihydroneopterin 3'-triphosphate => 7,8-Dihydroneopterin. 7,8-Dihydroneopterin 3'-triphosphate + 3 H2O <=> 7,8-Dihydroneopterin + 3 Orthophosphate (R04620, EC 3.1.3.1). Catalysed by alkaline phosphatase: BURPS668_0385, BURPS668_0384.
7) 7,8-Dihydroneopterin => 6-(Hydroxymethyl)-7,8-dihydropterin. 7,8-Dihydroneopterin <=> Glycolaldehyde + 6-(Hydroxymethyl)-7,8-dihydropterin (R03504, EC 4.1.2.25). Catalysed by 7,8-dihydroneopterin aldolase/epimerase/oxygenase: folB (BURPS668_A1950), folB (BURPS668_0328).
8) 6-(Hydroxymethyl)-7,8-dihydropterin => 6-Hydroxymethyl-7,8-dihydropterin diphosphate. ATP + 6-(Hydroxymethyl)-7,8-dihydropterin <=> AMP + 6-Hydroxymethyl-7,8-dihydropterin diphosphate (R03503, EC 2.7.6.3). Catalysed by 2-amino-4-hydroxy-6-hydroxymethyldihydropteridine diphosphokinase: folK (BURPS668_3272).
9) From the product of step 7: 6-(Hydroxymethyl)-7,8-dihydropterin => Dihydropteroate. 6-(Hydroxymethyl)-7,8-dihydropterin + 4-Aminobenzoate <=> Dihydropteroate + H2O (R03066, EC 2.5.1.15). Catalysed by dihydropteroate synthase: folP (BURPS668_1483).
10) From the product of step 8: 6-Hydroxymethyl-7,8-dihydropterin diphosphate => Dihydropteroate. 6-Hydroxymethyl-7,8-dihydropterin diphosphate + 4-Aminobenzoate <=> Diphosphate + Dihydropteroate (R03067, EC 2.5.1.15). Catalysed by dihydropteroate synthase: folP.
11) Dihydropteroate => Dihydrofolate. ATP + Dihydropteroate + L-Glutamate <=> ADP + Orthophosphate + Dihydrofolate (R02237, EC 6.3.2.12, 6.3.2.17). Catalysed by dihydrofolate synthase / folylpolyglutamate synthase: folC (BURPS668_A2441).
12) Dihydrofolate <=> Tetrahydrofolate. Tetrahydrofolate + NAD+ <=> Dihydrofolate + NADH + H+ (R00936, EC 1.5.1.3). Catalysed by dihydrofolate reductase: folA (BURPS668_2842). Alternatively: Tetrahydrofolate + NADP+ <=> Dihydrofolate + NADPH + H+ (R00939, EC 1.5.1.3). Catalysed by dihydrofolate reductase: folA.

## PreQ1 biosynthesis, GTP => 7-Aminomethyl-7-deazaguanine (module M00988, complete in this genome)
1) GTP => Formamidopyrimidine nucleoside triphosphate. Reaction R00428 (BURPS668_A1761, BURPS668_A2146, folE, BURPS668_A2533), as in step 1 of module M00126.
2) Formamidopyrimidine nucleoside triphosphate => 2,5-Diaminopyrimidine nucleoside triphosphate. Reaction R05046 (BURPS668_A1761, BURPS668_A2146, folE, BURPS668_A2533), as in step 2 of module M00126.
3) 2,5-Diaminopyrimidine nucleoside triphosphate => 2,5-Diamino-6-(5'-triphosphoryl-3',4'-trihydroxy-2'-oxopentyl)-amino-4-oxopyrimidine. Reaction R05048 (BURPS668_A1761, BURPS668_A2146, folE, BURPS668_A2533), as in step 3 of module M00126.
4) 2,5-Diamino-6-(5'-triphosphoryl-3',4'-trihydroxy-2'-oxopentyl)-amino-4-oxopyrimidine => 7,8-Dihydroneopterin 3'-triphosphate. Reaction R04639 (BURPS668_A1761, BURPS668_A2146, folE, BURPS668_A2533), as in step 4 of module M00126.
5) 7,8-Dihydroneopterin 3'-triphosphate => 6-Carboxy-5,6,7,8-tetrahydropterin. 7,8-Dihydroneopterin 3'-triphosphate + H2O <=> 6-Carboxy-5,6,7,8-tetrahydropterin + Acetaldehyde + Triphosphate (R09959, EC 4.1.2.50). Catalysed by 6-pyruvoyltetrahydropterin/6-carboxytetrahydropterin synthase: BURPS668_0163.
6) 6-Carboxy-5,6,7,8-tetrahydropterin => 7-Carboxy-7-carbaguanine. 6-Carboxy-5,6,7,8-tetrahydropterin <=> 7-Carboxy-7-carbaguanine + Ammonia (R10002, EC 4.3.99.3). Catalysed by 7-carboxy-7-deazaguanine synthase: BURPS668_0162.
7) 7-Carboxy-7-carbaguanine => 7-Cyano-7-carbaguanine. 2 ATP + Ammonia + 7-Carboxy-7-carbaguanine <=> 2 AMP + 2 Diphosphate + 7-Cyano-7-carbaguanine (R09978, EC 6.3.4.20). Catalysed by 7-cyano-7-deazaguanine synthase: BURPS668_0161.
8) 7-Cyano-7-carbaguanine => 7-Aminomethyl-7-carbaguanine. 7-Aminomethyl-7-carbaguanine + 2 NADP+ <=> 7-Cyano-7-carbaguanine + 2 NADPH + 2 H+ (R07605, EC 1.7.1.13). Catalysed by 7-cyano-7-deazaguanine reductase: queF (BURPS668_0661).

## Molybdenum cofactor biosynthesis, GTP => molybdenum cofactor (module M00880, complete in this genome)
1) GTP => (8S)-3',8-Cyclo-7,8-dihydroguanosine 5'-triphosphate. GTP + S-Adenosyl-L-methionine + Reduced acceptor <=> (8S)-3',8-Cyclo-7,8-dihydroguanosine 5'-triphosphate + 5'-Deoxyadenosine + L-Methionine + Acceptor (R09394, EC 4.1.99.22). Catalysed by GTP 3',8-cyclase: moaA (BURPS668_2803), BURPS668_2500.
2) (8S)-3',8-Cyclo-7,8-dihydroguanosine 5'-triphosphate => Precursor Z. (8S)-3',8-Cyclo-7,8-dihydroguanosine 5'-triphosphate + H2O <=> Precursor Z + Diphosphate (R11372, EC 4.6.1.17). Catalysed by cyclic pyranopterin monophosphate synthase: moaC (BURPS668_0822).
3) Precursor Z => Molybdopterin. Precursor Z + 2 Thiocarboxy-[sulfur-carrier protein] <=> Molybdopterin + 2 Sulfur-carrier protein (R09395, EC 2.8.1.12). Catalysed by molybdopterin synthase catalytic subunit: moaE (BURPS668_2227).
4) Molybdopterin => Adenylated molybdopterin. ATP + Molybdopterin <=> Diphosphate + Adenylated molybdopterin (R09726, EC 2.7.7.75). Catalysed by molybdopterin adenylyltransferase: BURPS668_2847.
5) Adenylated molybdopterin => Molybdoenzyme molybdenum cofactor. Adenylated molybdopterin + Molybdate <=> Molybdoenzyme molybdenum cofactor + AMP + H2O (R09735, EC 2.10.1.1). Catalysed by molybdopterin molybdotransferase: moeA (BURPS668_2805), moeA (BURPS668_2229).

## Further reactions
GTP => 2,5-Diamino-6-(5-phospho-D-ribosylamino)pyrimidin-4(3H)-one. GTP + 4 H2O <=> Formate + 2,5-Diamino-6-(5-phospho-D-ribosylamino)pyrimidin-4(3H)-one + 2 Orthophosphate (R00425, EC 3.5.4.25). Catalysed by GTP cyclohydrolase II: ribA (BURPS668_A1292), BURPS668_A1584; 3,4-dihydroxy 2-butanone 4-phosphate synthase / GTP cyclohydrolase II: BURPS668_3016.
7,8-Dihydroneopterin 3'-triphosphate => 6-Pyruvoyltetrahydropterin. 7,8-Dihydroneopterin 3'-triphosphate <=> 6-Pyruvoyltetrahydropterin + Triphosphate (R04286, EC 4.2.3.12). Catalysed by 6-pyruvoyltetrahydropterin/6-carboxytetrahydropterin synthase: BURPS668_0163.
7,8-Dihydroneopterin => 7,8-Dihydroxanthopterin. 7,8-Dihydroneopterin + Oxygen <=> 7,8-Dihydroxanthopterin + Formate + Glycolaldehyde (R11037, EC 1.13.11.81). Catalysed by 7,8-dihydroneopterin aldolase/epimerase/oxygenase: folB.
7,8-Dihydroneopterin <=> 7,8-Dihydromonapterin (R11073, EC 5.1.99.8). Catalysed by 7,8-dihydroneopterin aldolase/epimerase/oxygenase: folB.
Dihydrofolate <=> Folate. Dihydrofolate + NAD+ <=> Folate + NADH + H+ (R02235, EC 1.5.1.3). Catalysed by dihydrofolate reductase: folA.
Folate => Tetrahydrofolate. Tetrahydrofolate + 2 NAD+ <=> Folate + 2 NADH + 2 H+ (R00937, EC 1.5.1.3). Catalysed by dihydrofolate reductase: folA.
Tetrahydrofolate <=> THF-L-glutamate. ATP + Tetrahydrofolate + L-Glutamate <=> ADP + Orthophosphate + THF-L-glutamate (R00942, EC 6.3.2.17). Catalysed by dihydrofolate synthase / folylpolyglutamate synthase: folC.
Folate => Tetrahydrofolate. Tetrahydrofolate + 2 NADP+ <=> Folate + 2 NADPH + 2 H+ (R00940, EC 1.5.1.3). Catalysed by dihydrofolate reductase: folA.
Dihydrofolate <=> Folate. Dihydrofolate + NADP+ <=> Folate + NADPH + H+ (R02236, EC 1.5.1.3). Catalysed by dihydrofolate reductase: folA.
Tetrahydrobiopterin => 4a-Hydroxytetrahydrobiopterin. L-Phenylalanine + Tetrahydrobiopterin + Oxygen <=> L-Tyrosine + 4a-Hydroxytetrahydrobiopterin (R07211, EC 1.14.16.1). Catalysed by phenylalanine-4-hydroxylase: phhA (BURPS668_4001).
4a-Hydroxytetrahydrobiopterin => Dihydrobiopterin. 4a-Hydroxytetrahydrobiopterin <=> Dihydrobiopterin + H2O (R04734, EC 4.2.1.96). Catalysed by 4a-hydroxytetrahydrobiopterin dehydratase: BURPS668_4002.
7,8-Dihydrobiopterin => Tetrahydrobiopterin. Tetrahydrobiopterin + NADP+ <=> 7,8-Dihydrobiopterin + NADPH + H+ (R11765, EC 1.5.1.3, 1.5.1.33). Catalysed by dihydrofolate reductase: folA; pteridine reductase: BURPS668_A0063.
Molybdoenzyme molybdenum cofactor => Guanylyl molybdenum cofactor. Molybdoenzyme molybdenum cofactor + GTP <=> Guanylyl molybdenum cofactor + Diphosphate (R11581, EC 2.7.7.77). Catalysed by molybdenum cofactor guanylyltransferase: mobA (BURPS668_2804).
Molybdoenzyme molybdenum cofactor => Cytidylyl molybdenum cofactor. Molybdoenzyme molybdenum cofactor + CTP <=> Cytidylyl molybdenum cofactor + Diphosphate (R11582, EC 2.7.7.76). Catalysed by molybdenum cofactor cytidylyltransferase: BURPS668_A1707.
Chorismate => 4-Amino-4-deoxychorismate. Chorismate + L-Glutamine <=> 4-Amino-4-deoxychorismate + L-Glutamate (R01716, EC 2.6.1.85). Catalysed by para-aminobenzoate synthetase / 4-amino-4-deoxychorismate lyase: pabB (BURPS668_3275).
4-Amino-4-deoxychorismate => 4-Aminobenzoate. 4-Amino-4-deoxychorismate <=> 4-Aminobenzoate + Pyruvate (R05553, EC 4.1.3.38). Catalysed by para-aminobenzoate synthetase / 4-amino-4-deoxychorismate lyase: pabB.
Biopterin => Tetrahydrobiopterin. Tetrahydrobiopterin + 2 NADP+ <=> Biopterin + 2 NADPH + 2 H+ (R01812, EC 1.5.1.33). Catalysed by pteridine reductase: BURPS668_A0063.
Biopterin => 7,8-Dihydrobiopterin. 7,8-Dihydrobiopterin + NADP+ <=> Biopterin + NADPH + H+ (R12644, EC 1.5.1.33). Catalysed by pteridine reductase: BURPS668_A0063.
THF-polyglutamate <=> THF-polyglutamate. ATP + THF-polyglutamate(n) + L-Glutamate <=> ADP + Orthophosphate + THF-polyglutamate(n+1) (R04241, EC 6.3.2.17). Catalysed by dihydrofolate synthase / folylpolyglutamate synthase: folC.

## Modules complete in this genome
Tetrahydrofolate biosynthesis, GTP => THF (M00126)
Molybdenum cofactor biosynthesis, GTP => molybdenum cofactor (M00880)
PreQ1 biosynthesis, GTP => 7-Aminomethyl-7-deazaguanine (M00988)
